# Nucleotide metabolism - Rhizobium leguminosarum bv. trifolii CB782
KEGG pathway rlu01232
Organism: Rhizobium leguminosarum bv. trifolii CB782 (Prokaryotes > Bacteria > Alphaproteobacteria > Rhizobium)
Projected from a reference pathway through KEGG orthologs, so not all of it need apply to this organism.
Class: Pathway map

## Deoxyribonucleotide biosynthesis, ADP/GDP/CDP/UDP => dATP/dGTP/dCTP/dUTP (module M00053, complete in this genome)
Step 1: ADP => dADP. dADP + Thioredoxin disulfide + H2O <=> Thioredoxin + ADP (R02017, EC 1.17.4.1). Catalysed by ribonucleoside-diphosphate reductase alpha chain: RLEG12_18205, RLEG12_28805; ribonucleoside-diphosphate reductase beta chain: RLEG12_28800.
Step 2: dADP <=> dATP. ATP + dADP <=> ADP + dATP (R01137, EC 2.7.4.6). Catalysed by nucleoside-diphosphate kinase: RLEG12_16740.
Step 3: New starting compound: GDP => dGDP. dGDP + Thioredoxin disulfide + H2O <=> GDP + Thioredoxin (R02019, EC 1.17.4.1). Catalysed by ribonucleoside-diphosphate reductase alpha chain: RLEG12_18205, RLEG12_28805; ribonucleoside-diphosphate reductase beta chain: RLEG12_28800.
Step 4: dGDP <=> dGTP. ATP + dGDP <=> ADP + dGTP (R01857, EC 2.7.4.6). Catalysed by nucleoside-diphosphate kinase: RLEG12_16740.
Step 5: New starting compound: CDP => dCDP. dCDP + Thioredoxin disulfide + H2O <=> Thioredoxin + CDP (R02024, EC 1.17.4.1). Catalysed by ribonucleoside-diphosphate reductase alpha chain: RLEG12_18205, RLEG12_28805; ribonucleoside-diphosphate reductase beta chain: RLEG12_28800.
Step 6: dCDP <=> dCTP. ATP + dCDP <=> ADP + dCTP (R02326, EC 2.7.4.6). Catalysed by nucleoside-diphosphate kinase: RLEG12_16740.
Step 7: New starting compound: UDP <=> dUDP. dUDP + Thioredoxin disulfide + H2O <=> Thioredoxin + UDP (R02018, EC 1.17.4.1). Catalysed by ribonucleoside-diphosphate reductase alpha chain: RLEG12_18205, RLEG12_28805; ribonucleoside-diphosphate reductase beta chain: RLEG12_28800.
Step 8: dUDP <=> dUTP. ATP + dUDP <=> ADP + dUTP (R02331, EC 2.7.4.6). Catalysed by nucleoside-diphosphate kinase: RLEG12_16740.

## Pyrimidine deoxyribonucleotide biosynthesis, UDP => dTTP (module M00938, complete in this genome)
Step 1: UDP <=> dUDP. Reaction R02018 (RLEG12_18205, RLEG12_28805, RLEG12_28800), as in step 7 of module M00053.
Step 2: dUDP <=> dUTP. Reaction R02331 (RLEG12_16740), as in step 8 of module M00053.
Step 3: dUTP => dUMP. dUTP + H2O <=> dUMP + Diphosphate (R02100, EC 3.6.1.23). Catalysed by dUTP diphosphatase: RLEG12_33105.
Step 4: dUMP => dTMP. dUMP + 5,10-Methylenetetrahydrofolate <=> Dihydrofolate + dTMP (R02101, EC 2.1.1.45). Catalysed by thymidylate synthase: RLEG12_23830.
Step 5: dTMP => dTDP. ATP + dTMP <=> ADP + dTDP (R02094, EC 2.7.4.9). Catalysed by dTMP kinase: RLEG12_20310.
Step 6: dTDP <=> dTTP. ATP + dTDP <=> ADP + dTTP (R02093, EC 2.7.4.6). Catalysed by nucleoside-diphosphate kinase: RLEG12_16740.

## Guanine ribonucleotide biosynthesis, IMP => GDP,GTP (module M00050, complete in this genome)
Step 1: IMP => Xanthosine 5'-phosphate. IMP + NAD+ + H2O <=> Xanthosine 5'-phosphate + NADH + H+ (R01130, EC 1.1.1.205). Catalysed by IMP dehydrogenase: RLEG12_13550.
Step 2: Xanthosine 5'-phosphate => GMP. ATP + Xanthosine 5'-phosphate + Ammonia <=> AMP + Diphosphate + GMP (R01230, EC 6.3.5.2). Catalysed by GMP synthase (glutamine-hydrolysing): RLEG12_30010, RLEG12_32545, guaA (RLEG12_32835). Alternatively: ATP + Xanthosine 5'-phosphate + L-Glutamine + H2O <=> AMP + Diphosphate + GMP + L-Glutamate (R01231, EC 6.3.5.2). Catalysed by GMP synthase (glutamine-hydrolysing): RLEG12_30010, RLEG12_32545, guaA.
Step 3: GMP <=> GDP. ATP + GMP <=> ADP + GDP (R00332, EC 2.7.4.8). Catalysed by guanylate kinase: RLEG12_16650.
Step 4: GDP <=> GTP. ATP + GDP <=> ADP + GTP (R00330, EC 2.7.4.6). Catalysed by nucleoside-diphosphate kinase: RLEG12_16740.

## Pyrimidine ribonucleotide biosynthesis, UMP => UDP/UTP,CDP/CTP (module M00052, complete in this genome)
Step 1: UMP <=> UDP. ATP + UMP <=> ADP + UDP (R00158, EC 2.7.4.22). Catalysed by uridylate kinase: RLEG12_19405.
Step 2: UDP <=> UTP. ATP + UDP <=> ADP + UTP (R00156, EC 2.7.4.6). Catalysed by nucleoside-diphosphate kinase: RLEG12_16740.
Step 3: UTP => CTP. ATP + UTP + Ammonia <=> ADP + Orthophosphate + CTP (R00571, EC 6.3.4.2). Catalysed by CTP synthase: pyrG (RLEG12_20460). Alternatively: ATP + UTP + L-Glutamine + H2O <=> ADP + Orthophosphate + CTP + L-Glutamate (R00573, EC 6.3.4.2). Catalysed by CTP synthase: pyrG.
Step 4: CTP <=> CDP. ATP + CDP <=> ADP + CTP (R00570, EC 2.7.4.6). Catalysed by nucleoside-diphosphate kinase: RLEG12_16740.

## Adenine ribonucleotide degradation, AMP => Urate (module M00958, complete in this genome)
Step 1: AMP => IMP. Reaction R00181. No gene is listed for this step.
Step 2: IMP => Inosine. IMP + H2O <=> Inosine + Orthophosphate (R01126, EC 3.1.3.5). Catalysed by 5'/3'-nucleotidase: RLEG12_18915; 5'-nucleotidase / UDP-sugar diphosphatase: RLEG12_27955.
Step 3: From the substrate of step 1: AMP => Adenosine. AMP + H2O <=> Adenosine + Orthophosphate (R00183, EC 3.1.3.5). Catalysed by 5'/3'-nucleotidase: RLEG12_18915; 5'-nucleotidase / UDP-sugar diphosphatase: RLEG12_27955.
Step 4: Adenosine => Inosine. Adenosine + H2O <=> Inosine + Ammonia (R01560, EC 3.5.4.4). Catalysed by adenosine deaminase: RLEG12_32320; purine-nucleoside/S-methyl-5'-thioadenosine phosphorylase / adenosine deaminase: RLEG12_25005.
Step 5: Inosine <=> Hypoxanthine. Inosine + Orthophosphate <=> Hypoxanthine + alpha-D-Ribose 1-phosphate (R01863, EC 2.4.2.1). Catalysed by purine-nucleoside phosphorylase: RLEG12_32295; purine-nucleoside/S-methyl-5'-thioadenosine phosphorylase / adenosine deaminase: RLEG12_25005.
Step 6: Hypoxanthine => Xanthine. Hypoxanthine + NAD+ + H2O <=> Xanthine + NADH + H+ (R01768, EC 1.17.1.4). Catalysed by xanthine dehydrogenase small subunit: RLEG12_25575; xanthine dehydrogenase large subunit: RLEG12_25580.
Step 7: Xanthine => Urate. Xanthine + NAD+ + H2O <=> Urate + NADH + H+ (R02103, EC 1.17.1.4). Catalysed by xanthine dehydrogenase small subunit: RLEG12_25575; xanthine dehydrogenase large subunit: RLEG12_25580.

## Adenine ribonucleotide biosynthesis, IMP => ADP,ATP (module M00049, complete in this genome)
Step 1: IMP => N6-(1,2-Dicarboxyethyl)-AMP. GTP + IMP + L-Aspartate <=> GDP + Orthophosphate + N6-(1,2-Dicarboxyethyl)-AMP (R01135, EC 6.3.4.4). Catalysed by adenylosuccinate synthase: RLEG12_26730, RLEG12_30095.
Step 2: N6-(1,2-Dicarboxyethyl)-AMP => AMP. N6-(1,2-Dicarboxyethyl)-AMP <=> Fumarate + AMP (R01083, EC 4.3.2.2). Catalysed by adenylosuccinate lyase: RLEG12_20965.
Step 3: AMP <=> ADP. ATP + AMP <=> 2 ADP (R00127, EC 2.7.4.3). Catalysed by adenylate kinase: RLEG12_17875.
Step 4: ADP <=> ATP. ATP + NDP <=> ADP + Nucleoside triphosphate (R00331, EC 2.7.4.6). Catalysed by nucleoside-diphosphate kinase: RLEG12_16740.

## Guanine ribonucleotide degradation, GMP => Urate (module M00959, complete in this genome)
Step 1: GMP => Guanosine. GMP + H2O <=> Guanosine + Orthophosphate (R01227, EC 3.1.3.5). Catalysed by 5'/3'-nucleotidase: RLEG12_18915; 5'-nucleotidase / UDP-sugar diphosphatase: RLEG12_27955.
Step 2: Guanosine <=> Guanine. Guanosine + Orthophosphate <=> Guanine + alpha-D-Ribose 1-phosphate (R02147, EC 2.4.2.1). Catalysed by purine-nucleoside phosphorylase: RLEG12_32295; purine-nucleoside/S-methyl-5'-thioadenosine phosphorylase / adenosine deaminase: RLEG12_25005.
Step 3: Guanine => Xanthine. Guanine + H2O <=> Xanthine + Ammonia (R01676, EC 3.5.4.3). Catalysed by guanine deaminase: RLEG12_25615.
Step 4: Xanthine => Urate. Reaction R02103 (RLEG12_25575, RLEG12_25580), as in step 7 of module M00958.

## Further reactions
* AMP => Adenine. AMP + H2O <=> Adenine + D-Ribose 5-phosphate (R00182, EC 3.2.2.4). Catalysed by AMP nucleosidase: RLEG12_16185.
* Adenine <=> AMP. AMP + Diphosphate <=> Adenine + 5-Phospho-alpha-D-ribose 1-diphosphate (R00190, EC 2.4.2.7). Catalysed by adenine phosphoribosyltransferase: RLEG12_25085.
* Adenine => Hypoxanthine. Adenine + H2O <=> Hypoxanthine + Ammonia (R01244, EC 3.5.4.2). Catalysed by adenine deaminase: RLEG12_25400, RLEG12_27300.
* Hypoxanthine => IMP. IMP + Diphosphate <=> Hypoxanthine + 5-Phospho-alpha-D-ribose 1-diphosphate (R01132, EC 2.4.2.8). Catalysed by hypoxanthine phosphoribosyltransferase: RLEG12_29285.
* dGTP => Deoxyguanosine. dGTP + H2O <=> Deoxyguanosine + Triphosphate (R01856, EC 3.1.5.1). Catalysed by dGTPase: RLEG12_01285, RLEG12_18865.
* dGMP => Deoxyguanosine. dGMP + H2O <=> Deoxyguanosine + Orthophosphate (R01968, EC 3.1.3.5, 3.1.3.89). Catalysed by 5'/3'-nucleotidase: RLEG12_18915; 5'-nucleotidase: RLEG12_16430; 5'-nucleotidase / UDP-sugar diphosphatase: RLEG12_27955.
* Deoxyguanosine <=> Guanine. Deoxyguanosine + Orthophosphate <=> Guanine + 2-Deoxy-D-ribose 1-phosphate (R01969, EC 2.4.2.1). Catalysed by purine-nucleoside phosphorylase: RLEG12_32295.
* Guanine => GMP. GMP + Diphosphate <=> Guanine + 5-Phospho-alpha-D-ribose 1-diphosphate (R01229, EC 2.4.2.22, 2.4.2.8). Catalysed by hypoxanthine phosphoribosyltransferase: RLEG12_29285; xanthine phosphoribosyltransferase: RLEG12_18215.
* dGMP <=> dGDP. ATP + dGMP <=> ADP + dGDP (R02090, EC 2.7.4.8). Catalysed by guanylate kinase: RLEG12_16650.
* Cytosine => Uracil. Cytosine + H2O <=> Uracil + Ammonia (R00974, EC 3.5.4.1). Catalysed by cytosine/creatinine deaminase: RLEG12_06510, RLEG12_10005.
* Uracil => UMP. UMP + Diphosphate <=> Uracil + 5-Phospho-alpha-D-ribose 1-diphosphate (R00966, EC 2.4.2.9). Catalysed by uracil phosphoribosyltransferase: RLEG12_32315.
* UMP => Uridine. UMP + H2O <=> Uridine + Orthophosphate (R00963, EC 3.1.3.5). Catalysed by 5'/3'-nucleotidase: RLEG12_18915; 5'-nucleotidase / UDP-sugar diphosphatase: RLEG12_27955.
* CMP => Cytidine. CMP + H2O <=> Cytidine + Orthophosphate (R00511, EC 3.1.3.5). Catalysed by 5'/3'-nucleotidase: RLEG12_18915; 5'-nucleotidase / UDP-sugar diphosphatase: RLEG12_27955.
* CMP <=> CDP. ATP + CMP <=> ADP + CDP (R00512, EC 2.7.4.25). Catalysed by CMP/dCMP kinase: RLEG12_31795.
* Cytidine => Uridine. Cytidine + H2O <=> Uridine + Ammonia (R01878, EC 3.5.4.5). Catalysed by cytidine deaminase: RLEG12_32290.
* dUMP => dUDP. ATP + dUMP <=> ADP + dUDP (R02098, EC 2.7.4.9). Catalysed by dTMP kinase: RLEG12_20310.
* dUMP => Deoxyuridine. dUMP + H2O <=> Deoxyuridine + Orthophosphate (R02102, EC 3.1.3.5, 3.1.3.89). Catalysed by 5'/3'-nucleotidase: RLEG12_18915; 5'-nucleotidase: RLEG12_16430; 5'-nucleotidase / UDP-sugar diphosphatase: RLEG12_27955.
* Deoxyuridine => dUMP. ATP + Deoxyuridine <=> ADP + dUMP (R02099, EC 2.7.1.21). Catalysed by thymidine kinase: RLEG12_25350.
* dCMP => Deoxycytidine. dCMP + H2O <=> Deoxycytidine + Orthophosphate (R01664, EC 3.1.3.5, 3.1.3.89). Catalysed by 5'/3'-nucleotidase: RLEG12_18915; 5'-nucleotidase: RLEG12_16430; 5'-nucleotidase / UDP-sugar diphosphatase: RLEG12_27955.
* dCMP <=> dCDP. ATP + dCMP <=> ADP + dCDP (R01665, EC 2.7.4.25). Catalysed by CMP/dCMP kinase: RLEG12_31795.
* Deoxycytidine => Deoxyuridine. Deoxycytidine + H2O <=> Deoxyuridine + Ammonia (R02485, EC 3.5.4.5). Catalysed by cytidine deaminase: RLEG12_32290.
* dCTP => dUTP. dCTP + H2O <=> dUTP + Ammonia (R02325, EC 3.5.4.13). Catalysed by dCTP deaminase: RLEG12_12180.
* dTMP => Thymidine. dTMP + H2O <=> Thymidine + Orthophosphate (R01569, EC 3.1.3.5, 3.1.3.89). Catalysed by 5'/3'-nucleotidase: RLEG12_18915; 5'-nucleotidase: RLEG12_16430; 5'-nucleotidase / UDP-sugar diphosphatase: RLEG12_27955.
* Thymidine => dTMP. ATP + Thymidine <=> ADP + dTMP (R01567, EC 2.7.1.21). Catalysed by thymidine kinase: RLEG12_25350.
* Thymidine <=> Thymine. Thymidine + Orthophosphate <=> Thymine + 2-Deoxy-D-ribose 1-phosphate (R01570, EC 2.4.2.4). Catalysed by thymidine phosphorylase: RLEG12_32305.
* dTTP => dTMP. dTTP + H2O <=> dTMP + Diphosphate (R11323, EC 3.6.1.9, 3.6.1.-). Catalysed by nucleoside triphosphate diphosphatase: RLEG12_19605; nucleoside triphosphate pyrophosphatase: RLEG12_12555, RLEG12_31285.
* Adenosine <=> Adenine. Adenosine + Orthophosphate <=> Adenine + alpha-D-Ribose 1-phosphate (R01561, EC 2.4.2.1). Catalysed by purine-nucleoside phosphorylase: RLEG12_32295; purine-nucleoside/S-methyl-5'-thioadenosine phosphorylase / adenosine deaminase: RLEG12_25005.
* Xanthine => Xanthosine 5'-phosphate. Xanthosine 5'-phosphate + Diphosphate <=> Xanthine + 5-Phospho-alpha-D-ribose 1-diphosphate (R02142, EC 2.4.2.22, 2.4.2.8). Catalysed by hypoxanthine phosphoribosyltransferase: RLEG12_29285; xanthine phosphoribosyltransferase: RLEG12_18215.
* Xanthosine 5'-phosphate => Xanthosine. Xanthosine 5'-phosphate + H2O <=> Xanthosine + Orthophosphate (R02719, EC 3.1.3.5). Catalysed by 5'/3'-nucleotidase: RLEG12_18915; 5'-nucleotidase / UDP-sugar diphosphatase: RLEG12_27955.
* Xanthosine <=> Xanthine. Xanthosine + Orthophosphate <=> Xanthine + alpha-D-Ribose 1-phosphate (R02297, EC 2.4.2.1). Catalysed by purine-nucleoside phosphorylase: RLEG12_32295.
* ATP => AMP. ATP + H2O <=> AMP + Diphosphate (R00087, EC 3.6.1.9). Catalysed by nucleoside triphosphate diphosphatase: RLEG12_19605.
* GTP => GMP. GTP + H2O <=> GMP + Diphosphate (R00426, EC 3.6.1.9). Catalysed by nucleoside triphosphate diphosphatase: RLEG12_19605.
* UTP => UMP. UTP + H2O <=> UMP + Diphosphate (R00662, EC 3.6.1.9, 3.6.1.-). Catalysed by nucleoside triphosphate diphosphatase: RLEG12_19605; nucleoside triphosphate pyrophosphatase: RLEG12_12555, RLEG12_31285.
* CTP => CMP. CTP + H2O <=> CMP + Diphosphate (R00515, EC 3.6.1.9, 3.6.1.-). Catalysed by nucleoside triphosphate diphosphatase: RLEG12_19605; nucleoside triphosphate pyrophosphatase: RLEG12_12555, RLEG12_31285.
* XTP => Xanthosine 5'-phosphate. XTP + H2O <=> Xanthosine 5'-phosphate + Diphosphate (R02720, EC 3.6.1.66). Catalysed by XTP/dITP diphosphohydrolase: RLEG12_11340.
* dIDP <=> dITP. ATP + dIDP <=> ADP + dITP (R03530, EC 2.7.4.6). Catalysed by nucleoside-diphosphate kinase: RLEG12_16740.
* dITP => 2'-Deoxyinosine 5'-phosphate. dITP + H2O <=> 2'-Deoxyinosine 5'-phosphate + Diphosphate (R03531, EC 3.6.1.66). Catalysed by XTP/dITP diphosphohydrolase: RLEG12_11340.
* 2'-Deoxyinosine 5'-phosphate => Deoxyinosine. 2'-Deoxyinosine 5'-phosphate + H2O <=> Deoxyinosine + Orthophosphate (R12958, EC 3.1.3.5, 3.1.3.89). Catalysed by 5'/3'-nucleotidase: RLEG12_18915; 5'-nucleotidase: RLEG12_16430; 5'-nucleotidase / UDP-sugar diphosphatase: RLEG12_27955.
* Deoxyinosine <=> Hypoxanthine. Deoxyinosine + Orthophosphate <=> Hypoxanthine + 2-Deoxy-D-ribose 1-phosphate (R02748, EC 2.4.2.1). Catalysed by purine-nucleoside phosphorylase: RLEG12_32295.
* IDP <=> ITP. ATP + IDP <=> ADP + ITP (R00722, EC 2.7.4.6). Catalysed by nucleoside-diphosphate kinase: RLEG12_16740.
* dAMP <=> dADP. ATP + dAMP <=> ADP + dADP (R01547, EC 2.7.4.3). Catalysed by adenylate kinase: RLEG12_17875.
* dAMP => Deoxyadenosine. dAMP + H2O <=> Deoxyadenosine + Orthophosphate (R02088, EC 3.1.3.5, 3.1.3.89). Catalysed by 5'/3'-nucleotidase: RLEG12_18915; 5'-nucleotidase: RLEG12_16430; 5'-nucleotidase / UDP-sugar diphosphatase: RLEG12_27955.
* Deoxyadenosine => Deoxyinosine. Deoxyadenosine + H2O <=> Deoxyinosine + Ammonia (R02556, EC 3.5.4.4). Catalysed by adenosine deaminase: RLEG12_32320.
* Deoxyadenosine <=> Adenine. Deoxyadenosine + Orthophosphate <=> Adenine + 2-Deoxy-D-ribose 1-phosphate (R02557, EC 2.4.2.1). Catalysed by purine-nucleoside phosphorylase: RLEG12_32295.

## Modules complete in this genome
* Adenine ribonucleotide biosynthesis, IMP => ADP,ATP (M00049)
* Guanine ribonucleotide biosynthesis, IMP => GDP,GTP (M00050)
* Pyrimidine ribonucleotide biosynthesis, UMP => UDP/UTP,CDP/CTP (M00052)
* Deoxyribonucleotide biosynthesis, ADP/GDP/CDP/UDP => dATP/dGTP/dCTP/dUTP (M00053)
* Pyrimidine deoxyribonucleotide biosynthesis, UDP => dTTP (M00938)
* Guanine ribonucleotide degradation, GMP => Urate (M00959)
* Adenine ribonucleotide degradation, AMP => Urate (M00958)
